One subsystem of Path2Models BMID000000141246, a genome-scale metabolic model of Plasmodium falciparum (isolate HB3): 2 reactions and 2 genes.
The model assigns no subsystems; reactions are grouped by the KEGG pathway of their KEGG reaction, so a group may be only a fragment of its pathway. Arrows are two-way because the pipeline did not curate directions.

- H(+) + CoA + ADP ⇌ ATP + 3'-dephospho-CoA(2-) in the intracellular. ATP:dephospho-CoA 3'-phosphotransferase (EC 2.7.1.24), encoded by PFHG_01716.
- H(+) + N-[(R)-4-phosphonatopantothenoyl]-L-cysteinate ⇌ CO(2) + D-pantetheine 4'-phosphate in the intracellular. N-[(R)-4'-Phosphopantothenoyl]-L-cysteine carboxy-lyase (EC 4.1.1.36), encoded by PFHG_02471.

Subsystem: Pantothenate and CoA biosynthesis